Metabolic pathways - Papaver somniferum (opium poppy) (part 14 of 16)
KEGG pathway psom01100
Organism: Papaver somniferum (opium poppy) (Eukaryotes > Plants > Eudicots > Poppy family)
The steps and any description are KEGG's general ones. This genome's genes are matched to them by orthology.

Further reactions:
- Imidazole-4-acetaldehyde <=> Imidazole-4-acetate. Imidazole-4-acetaldehyde + NAD+ + H2O <=> Imidazole-4-acetate + NADH + H+ (R04065, EC 1.2.1.3). Catalysed by aldehyde dehydrogenase (NAD+): 113276422, 113282497, 113289286, 113297914, 113313787, 113314097, 113315326, 113320634, 113328381, 113333532, 113334861, 113335531, 113340968, 113346343, 113355794, 113356410, 113358122; aldehyde dehydrogenase family 7 member A1: 113328159, 113337233.
- 5alpha-Pregnane-3,20-dione <=> Progesterone. 5alpha-Pregnane-3,20-dione + NADP+ <=> Progesterone + NADPH + H+ (R02208, EC 1.3.1.22). Catalysed by 3-oxo-5-alpha-steroid 4-dehydrogenase 3 / polyprenol reductase: 113288793, 113289676.
- Arachidonate <=> Phosphatidylcholine. Phosphatidylcholine + H2O <=> 1-Acyl-sn-glycero-3-phosphocholine + Arachidonate (R01317, EC 3.1.1.4). Catalysed by secretory phospholipase A2: 113327512, 113335314; TAG lipase / steryl ester hydrolase / phospholipase A2 / LPA acyltransferase: 113282928, 113296699.
- Nicotinamide-beta-riboside <=> Nicotinamide D-ribonucleotide. Nicotinamide D-ribonucleotide + H2O <=> Nicotinamide-beta-riboside + Orthophosphate (R02323, EC 3.1.3.5, 3.1.3.-). Catalysed by 5'-nucleotidase: 113320210; 5'/3'-nucleotidase: 113295615, 113318309, 113333299; pyrimidine and pyridine-specific 5'-nucleotidase: 113332629, 113347083.
- Nicotinamide D-ribonucleotide <=> NAD+. NAD+ + H2O <=> AMP + Nicotinamide D-ribonucleotide (R00103, EC 3.6.1.22, 3.6.1.9). Catalysed by ectonucleotide pyrophosphatase/phosphodiesterase family member 1/3: 113295221; NAD+ diphosphatase: 113340999, 113355709.
- Nicotinamide D-ribonucleotide <=> NAD+. ATP + Nicotinamide D-ribonucleotide <=> Diphosphate + NAD+ (R00137, EC 2.7.7.1, 2.7.7.18). Catalysed by nicotinamide mononucleotide adenylyltransferase: 113294681, 113319177, 113358924.
- Deoxycytidine <=> Deoxyuridine. Deoxycytidine + H2O <=> Deoxyuridine + Ammonia (R02485, EC 3.5.4.5). Catalysed by cytidine deaminase: 113295165, 113318372.
- Deoxyuridine <=> dUMP. ATP + Deoxyuridine <=> ADP + dUMP (R02099, EC 2.7.1.21). Catalysed by thymidine kinase: 113288115, 113308003, 113321990.
- Deoxyuridine <=> dUMP. dUMP + H2O <=> Deoxyuridine + Orthophosphate (R02102, EC 3.1.3.5, 3.1.3.89). Catalysed by 5'-nucleotidase: 113320210; 5'/3'-nucleotidase: 113295615, 113318309, 113333299; 5'-deoxynucleotidase: 113277784, 113298470, 113302971, 113355977.
- Cinnamaldehyde <=> Cinnamoyl-CoA. Cinnamaldehyde + CoA + NADP+ <=> Cinnamoyl-CoA + NADPH + H+ (R02506, EC 1.2.1.44). Catalysed by cinnamoyl-CoA reductase: 113283417, 113310297, 113310538, 113315025, 113321830, 113329997, 113330151, 113356608.
- Cinnamoyl-CoA <=> trans-Cinnamate. ATP + trans-Cinnamate + CoA <=> AMP + Diphosphate + Cinnamoyl-CoA (R02255, EC 6.2.1.12). Catalysed by 4-coumarate--CoA ligase: 113276544, 113276897, 113277777, 113298660, 113310170, 113310171, 113310713, 113319058, 113320502, 113320805, 113322446, 113322461, 113337745, 113339745, 113342567, 113344441, 113349007.
- (R)-S-Lactoylglutathione <=> Methylglyoxal. (R)-S-Lactoylglutathione <=> Glutathione + Methylglyoxal (R02530, EC 4.4.1.5). Catalysed by lactoylglutathione lyase: 113287966, 113298663, 113305252, 113307853, 113348211, 113349147.
- Prostaglandin F2alpha <=> Prostaglandin E2. Prostaglandin F2alpha + NADP+ <=> Prostaglandin E2 + NADPH + H+ (R02581, EC 1.1.1.184, 1.1.1.189). Catalysed by carbonyl reductase 1: 113271415, 113281310, 113284641, 113317971.
- Prostaglandin E2 <=> Prostaglandin H2. Prostaglandin H2 <=> Prostaglandin E2 (R02265, EC 5.3.99.3). Catalysed by microsomal prostaglandin-E synthase 2: 113288953, 113291012, 113330616, 113357187.
- N-Trimethyl-2-aminoethylphosphonate <=> CMP-N-trimethyl-2-aminoethylphosphonate. CTP + N-Trimethyl-2-aminoethylphosphonate <=> Diphosphate + CMP-N-trimethyl-2-aminoethylphosphonate (R02590, EC 2.7.7.15). Catalysed by choline-phosphate cytidylyltransferase: 113313617, 113323109.
- beta-D-Fructose 2,6-bisphosphate <=> beta-D-Fructose 6-phosphate. beta-D-Fructose 2,6-bisphosphate + H2O <=> beta-D-Fructose 6-phosphate + Orthophosphate (R02731, EC 3.1.3.46). Catalysed by 6-phosphofructo-2-kinase / fructose-2,6-biphosphatase 3: 113284242, 113355446.
- beta-D-Fructose 6-phosphate <=> alpha-D-Glucose 6-phosphate. alpha-D-Glucose 6-phosphate <=> beta-D-Fructose 6-phosphate (R02740, EC 5.3.1.9). Catalysed by glucose-6-phosphate isomerase: 113283590, 113289242, 113294277, 113356781.
- 2-Deoxy-D-ribose 5-phosphate <=> Deoxyribose. 2-Deoxy-D-ribose 5-phosphate + ADP <=> Deoxyribose + ATP (R02750, EC 2.7.1.15). Catalysed by ribokinase: 113281246, 113289930.
- 3-Oxoacyl-[acyl-carrier protein] <=> (3R)-3-Hydroxyacyl-[acyl-carrier protein]. (3R)-3-Hydroxyacyl-[acyl-carrier protein] + NADP+ <=> 3-Oxoacyl-[acyl-carrier protein] + NADPH + H+ (R02767, EC 1.1.1.100). Catalysed by 3-oxoacyl-[acyl-carrier protein] reductase: 113282968, 113292813, 113298180, 113302755.
- (3R)-3-Hydroxyacyl-[acyl-carrier protein] <=> trans-2,3-Dehydroacyl-[acyl-carrier protein]. (3R)-3-Hydroxyacyl-[acyl-carrier protein] <=> trans-2,3-Dehydroacyl-[acyl-carrier protein] + H2O (R10208, EC 4.2.1.59). Catalysed by 3-hydroxyacyl-[acyl-carrier-protein] dehydratase: 113286894, 113297834, 113301963, 113325812.
- UDPMurNAc(oyl-L-Ala-D-gamma-Glu-L-Lys-D-Ala-D-Ala) <=> MurAc(oyl-L-Ala-D-gamma-Glu-L-Lys-D-Ala-D-Ala)-diphospho-undecaprenol. UDPMurNAc(oyl-L-Ala-D-gamma-Glu-L-Lys-D-Ala-D-Ala) + di-trans,poly-cis-Undecaprenyl phosphate <=> UMP + MurAc(oyl-L-Ala-D-gamma-Glu-L-Lys-D-Ala-D-Ala)-diphospho-undecaprenol (R05629, EC 2.7.8.13). Catalysed by phospho-N-acetylmuramoyl-pentapeptide-transferase: 113283278, 113356271.
- MurAc(oyl-L-Ala-D-gamma-Glu-L-Lys-D-Ala-D-Ala)-diphospho-undecaprenol <=> Undecaprenyl-diphospho-N-acetylmuramoyl-(N-acetylglucosamine)-L-alanyl-gamma-D-glutamyl-L-lysyl-D-alanyl-D-alanine. MurAc(oyl-L-Ala-D-gamma-Glu-L-Lys-D-Ala-D-Ala)-diphospho-undecaprenol + UDP-N-acetyl-alpha-D-glucosamine <=> Undecaprenyl-diphospho-N-acetylmuramoyl-(N-acetylglucosamine)-L-alanyl-gamma-D-glutamyl-L-lysyl-D-alanyl-D-alanine + UDP (R05662, EC 2.4.1.227). Catalysed by UDP-N-acetylglucosamine--N-acetylmuramyl-(pentapeptide) pyrophosphoryl-undecaprenol N-acetylglucosamine transferase: 113298063, 113303127.
- XTP <=> Xanthosine 5'-phosphate. XTP + H2O <=> Xanthosine 5'-phosphate + Diphosphate (R02720, EC 3.6.1.66). Catalysed by XTP/dITP diphosphohydrolase: 113276227, 113302834.
- Tropine <=> Tropinone. Tropine + NADP+ <=> Tropinone + NADPH + H+ (R02832, EC 1.1.1.206). Catalysed by tropinone reductase I: 113283963, 113283973, 113283980, 113283996, 113284004, 113286118, 113287147, 113320144, 113321428, 113324820, 113325084, 113325973, 113326943, 113329631, 113344448, 113344675, 113347581, 113347582, 113356664.
- Pantetheine <=> Pantetheine 4'-phosphate. ATP + Pantetheine <=> ADP + Pantetheine 4'-phosphate (R02971, EC 2.7.1.33). Catalysed by type II pantothenate kinase: 113279783, 113289032, 113291571, 113300620, 113314342, 113323063, 113345575.
- Leukotriene B4 <=> Leukotriene A4. Leukotriene A4 + H2O <=> Leukotriene B4 (R03057, EC 3.3.2.6). Catalysed by leukotriene-A4 hydrolase: 113308480, 113321597.
- 3-Mercaptolactate <=> Mercaptopyruvate. 3-Mercaptolactate + NAD+ <=> Mercaptopyruvate + NADH + H+ (R03104, EC 1.1.1.27). Catalysed by L-lactate dehydrogenase: 113302402.
- Kaempferol <=> Dihydrokaempferol. Dihydrokaempferol + 2-Oxoglutarate + Oxygen <=> Kaempferol + Succinate + CO2 + H2O (R03126, EC 1.14.20.6). Catalysed by flavonol synthase: 113346311, 113346474, 113346476, 113356202, 113356203, 113361278.
- O-Acetyl-L-homoserine <=> L-Cystathionine. O-Acetyl-L-homoserine + L-Cysteine <=> L-Cystathionine + Acetate (R03217, EC 2.5.1.48). Catalysed by cystathionine gamma-synthase: 113300382, 113318095.
- 4-Trimethylammoniobutanal <=> 4-Trimethylammoniobutanoate. 4-Trimethylammoniobutanal + NAD+ + H2O <=> 4-Trimethylammoniobutanoate + NADH + H+ (R03283, EC 1.2.1.3). Catalysed by aldehyde dehydrogenase (NAD+): 113276422, 113282497, 113289286, 113297914, 113313787, 113314097, 113315326, 113320634, 113328381, 113333532, 113334861, 113335531, 113340968, 113346343, 113355794, 113356410, 113358122; aldehyde dehydrogenase family 7 member A1: 113328159, 113337233.
- (R)-3-(4-Hydroxyphenyl)lactate <=> 3-(4-Hydroxyphenyl)pyruvate. (R)-3-(4-Hydroxyphenyl)lactate + NAD+ <=> 3-(4-Hydroxyphenyl)pyruvate + NADH + H+ (R03337, EC 1.1.1.237). Catalysed by hydroxyphenylpyruvate reductase: 113348278, 113349087.
- (R)-3-(4-Hydroxyphenyl)lactate <=> 3-(4-Hydroxyphenyl)pyruvate. (R)-3-(4-Hydroxyphenyl)lactate + NADP+ <=> 3-(4-Hydroxyphenyl)pyruvate + NADPH + H+ (R03339, EC 1.1.1.237). Catalysed by hydroxyphenylpyruvate reductase: 113348278, 113349087.
- (R)-3-(3,4-Dihydroxyphenyl)lactate <=> 3-(3,4-Dihydroxyphenyl)pyruvate. (R)-3-(3,4-Dihydroxyphenyl)lactate + NAD+ <=> 3-(3,4-Dihydroxyphenyl)pyruvate + NADH + H+ (R03373, EC 1.1.1.237). Catalysed by hydroxyphenylpyruvate reductase: 113348278, 113349087.
- 1D-myo-Inositol 3,4,5,6-tetrakisphosphate <=> 1D-myo-Inositol 1,3,4,5,6-pentakisphosphate. ATP + 1D-myo-Inositol 3,4,5,6-tetrakisphosphate <=> ADP + 1D-myo-Inositol 1,3,4,5,6-pentakisphosphate (R03479, EC 2.7.1.134). Catalysed by inositol-1,3,4-trisphosphate 5/6-kinase / inositol-tetrakisphosphate 1-kinase: 113285399, 113288463, 113299909, 113299910, 113322293, 113331938, 113347377, 113362196.
- 2-Hydroxyglutarate <=> 2-Oxoglutarate. 2-Hydroxyglutarate + FAD <=> 2-Oxoglutarate + FADH2 (R03534, EC 1.1.99.2). Catalysed by 2-hydroxyglutarate dehydrogenase: 113313279, 113322729.
- 3'-AMP <=> Adenosine. 3'-AMP + H2O <=> Adenosine + Orthophosphate (R01562, EC 3.1.3.6). Catalysed by 5'/3'-nucleotidase: 113295615, 113318309, 113333299.
- 3'-UMP <=> Uridine. 3'-UMP + H2O <=> Uridine + Orthophosphate (R01877, EC 3.1.3.6). Catalysed by 5'/3'-nucleotidase: 113295615, 113318309, 113333299.
- Cyanate <=> Carbamate. Cyanate + H+ + HCO3- <=> CO2 + Carbamate (R03546, EC 4.2.1.104). Catalysed by cyanate lyase: 113331745, 113347364.
- Carbamate <=> Carbamoyl phosphate. ATP + Carbamate <=> ADP + Carbamoyl phosphate (R01395, EC 6.3.5.5). Catalysed by carbamoyl-phosphate synthase large subunit: 113304378; carbamoyl-phosphate synthase small subunit: 113284020, 113299348, 113315818, 113358614.
- L-Selenocysteine <=> L-Alanine + Hydrogen selenide. L-Selenocysteine + Reduced acceptor <=> Hydrogen selenide + L-Alanine + Acceptor (R03599, EC 4.4.1.16). Catalysed by cysteine desulfurase / selenocysteine lyase: 113313999, 113321873.
- (9Z,11E)-(13S)-13-Hydroperoxyoctadeca-9,11-dienoic acid <=> Linoleate. Linoleate + Oxygen <=> (9Z,11E)-(13S)-13-Hydroperoxyoctadeca-9,11-dienoic acid (R03626, EC 1.13.11.12). Catalysed by lipoxygenase: 113276569, 113281479, 113307862, 113316483, 113326638, 113339920.
- Linoleate <=> Phosphatidylcholine. Phosphatidylcholine + H2O <=> 1-Acyl-sn-glycero-3-phosphocholine + Linoleate (R07064, EC 3.1.1.4). Catalysed by secretory phospholipase A2: 113327512, 113335314; TAG lipase / steryl ester hydrolase / phospholipase A2 / LPA acyltransferase: 113282928, 113296699.
- Glutaminyl-tRNA <=> L-Glutamine. ATP + L-Glutamine + tRNA(Gln) <=> AMP + Diphosphate + Glutaminyl-tRNA (R03652, EC 6.1.1.18). Catalysed by glutaminyl-tRNA synthetase: 113298422, 113303106.
- Aminoacetone <=> Methylglyoxal. Aminoacetone + H2O + Oxygen <=> Methylglyoxal + Ammonia + Hydrogen peroxide (R02529, EC 1.4.3.21). Catalysed by primary-amine oxidase: 113275136, 113275220, 113275222, 113276172, 113282356, 113296430, 113304618, 113305321, 113305398, 113317514, 113335942, 113340990, 113344052, 113346310, 113347115, 113350725.
- Phylloquinone <=> Phylloquinol. Phylloquinone + NADH + H+ <=> Phylloquinol + NAD+ (R03816, EC 1.6.5.2). Catalysed by NAD(P)H dehydrogenase (quinone): 113287793, 113305330, 113309791, 113330546, 113337231, 113353224, 113357075, 113357533.
- Tryparedoxin <=> Tryparedoxin disulfide. 2'-Deoxyribonucleoside diphosphate + Tryparedoxin disulfide + H2O <=> Ribonucleoside diphosphate + Tryparedoxin (R08363, EC 1.17.4.1). Catalysed by ribonucleoside-diphosphate reductase subunit M1: 113283524, 113287118, 113357203; ribonucleoside-diphosphate reductase subunit M2: 113276634, 113281533, 113355342.
- Protein lysine <=> Protein N6-methyl-L-lysine. Protein lysine + S-Adenosyl-L-methionine <=> Protein N6-methyl-L-lysine + S-Adenosyl-L-homocysteine (R03875, EC 2.1.1.354, 2.1.1.355, 2.1.1.356, 2.1.1.357, 2.1.1.368, 2.1.1.369, 2.1.1.60). Catalysed by [histone H3]-lysine9 N-trimethyltransferase EHMT: 113304357, 113318144, 113329937, 113333672; [histone H3]-lysine4/36 N-trimethyltransferase SMYD: 113356257; [histone H3]-lysine27 N-trimethyltransferase EZH2: 113346922; [histone H3]-lysine36 N-dimethyltransferase SETMAR: 113298866, 113313447; calmodulin-lysine N-methyltransferase: 113330559, 113357170; [histone H3]-lysine4 N-trimethyltransferase ATXR3: 113287815, 113304241; [histone H3]-lysine9 N-dimethyltransferase: 113310054, 113322088; [histone H3]-lysine27 N-methyltransferase: 113293160.
- Protein N6-methyl-L-lysine <=> Protein N6,N6-dimethyl-L-lysine. S-Adenosyl-L-methionine + Protein N6-methyl-L-lysine <=> S-Adenosyl-L-homocysteine + Protein N6,N6-dimethyl-L-lysine (R04866, EC 2.1.1.354, 2.1.1.355, 2.1.1.356, 2.1.1.357, 2.1.1.368, 2.1.1.60). Catalysed by [histone H3]-lysine9 N-trimethyltransferase EHMT: 113304357, 113318144, 113329937, 113333672; [histone H3]-lysine4/36 N-trimethyltransferase SMYD: 113356257; [histone H3]-lysine27 N-trimethyltransferase EZH2: 113346922; [histone H3]-lysine36 N-dimethyltransferase SETMAR: 113298866, 113313447; calmodulin-lysine N-methyltransferase: 113330559, 113357170; [histone H3]-lysine4 N-trimethyltransferase ATXR3: 113287815, 113304241; [histone H3]-lysine9 N-dimethyltransferase: 113310054, 113322088.
- Protein N6,N6-dimethyl-L-lysine <=> Protein N6,N6,N6-trimethyl-L-lysine. S-Adenosyl-L-methionine + Protein N6,N6-dimethyl-L-lysine <=> S-Adenosyl-L-homocysteine + Protein N6,N6,N6-trimethyl-L-lysine (R04867, EC 2.1.1.354, 2.1.1.355, 2.1.1.356, 2.1.1.60). Catalysed by [histone H3]-lysine9 N-trimethyltransferase EHMT: 113304357, 113318144, 113329937, 113333672; [histone H3]-lysine4/36 N-trimethyltransferase SMYD: 113356257; [histone H3]-lysine27 N-trimethyltransferase EZH2: 113346922; calmodulin-lysine N-methyltransferase: 113330559, 113357170; [histone H3]-lysine4 N-trimethyltransferase ATXR3: 113287815, 113304241.
- Glutaminyl-tRNA <=> L-Glutamyl-tRNA(Gln). Glutaminyl-tRNA + L-Glutamate + Orthophosphate + ADP <=> L-Glutamyl-tRNA(Gln) + L-Glutamine + ATP + H2O (R03905, EC 6.3.5.7). Catalysed by aspartyl-tRNA(Asn)/glutamyl-tRNA(Gln) amidotransferase subunit A: 113275959, 113281645; aspartyl-tRNA(Asn)/glutamyl-tRNA(Gln) amidotransferase subunit B: 113311055, 113318488, 113322776; aspartyl-tRNA(Asn)/glutamyl-tRNA(Gln) amidotransferase subunit C: 113353548.
- 1,4-beta-D-Xylan <=> UDP-D-xylose. UDP-D-xylose + 1,4-beta-D-Xylan <=> UDP + 1,4-beta-D-Xylan (R03928, EC 2.4.2.24). Catalysed by 1,4-beta-D-xylan synthase: 113358170.
- 3'-CMP <=> Cytidine. 3'-CMP + H2O <=> Cytidine + Orthophosphate (R02370, EC 3.1.3.6). Catalysed by 5'/3'-nucleotidase: 113295615, 113318309, 113333299.
- 3-Hydroxyisovaleryl-CoA <=> 3-Methylcrotonyl-CoA. 3-Hydroxyisovaleryl-CoA <=> 3-Methylcrotonyl-CoA + H2O (R04137, EC 4.2.1.17). Catalysed by enoyl-CoA hydratase: 113299569.
- Globoside <=> alpha-D-Galactosyl-(1->4)-beta-D-galactosyl-(1->4)-beta-D-glucosyl-(1<->1)-ceramide. alpha-D-Galactosyl-(1->4)-beta-D-galactosyl-(1->4)-beta-D-glucosyl-(1<->1)-ceramide + N-Acetyl-D-galactosamine <=> Globoside + H2O (R04184, EC 3.2.1.52). Catalysed by hexosaminidase: 113311034, 113318879, 113322927, 113330053, 113330220, 113340935.
- alpha-D-Galactosyl-(1->4)-beta-D-galactosyl-(1->4)-beta-D-glucosyl-(1<->1)-ceramide <=> Lactosylceramide. alpha-D-Galactosyl-(1->4)-beta-D-galactosyl-(1->4)-beta-D-glucosyl-(1<->1)-ceramide + H2O <=> D-Galactose + Lactosylceramide (R03618, EC 3.2.1.22). Catalysed by alpha-galactosidase: 113283717, 113299660, 113299661, 113303523, 113303525, 113357833.
- (2S,3S)-3-Hydroxy-2-methylbutanoyl-CoA <=> 2-Methylbut-2-enoyl-CoA. (2S,3S)-3-Hydroxy-2-methylbutanoyl-CoA <=> 2-Methylbut-2-enoyl-CoA + H2O (R04204, EC 4.2.1.17). Catalysed by enoyl-CoA hydratase: 113299569.
- 2-Methylbut-2-enoyl-CoA <=> (S)-2-Methylbutanoyl-CoA. (S)-2-Methylbutanoyl-CoA + Acceptor <=> 2-Methylbut-2-enoyl-CoA + Reduced acceptor (R03172, EC 1.3.8.7). Catalysed by acyl-CoA dehydrogenase: 113318151, 113348881.
- 2-Aminoethylphosphonate <=> CMP-2-aminoethylphosphonate. CTP + 2-Aminoethylphosphonate <=> Diphosphate + CMP-2-aminoethylphosphonate (R04247, EC 2.7.7.14). Catalysed by ethanolamine-phosphate cytidylyltransferase: 113299982, 113310439, 113322162, 113358790.
- CMP-2-aminoethylphosphonate <=> Diacylglyceryl-2-aminoethylphosphonate. CMP-2-aminoethylphosphonate + 1,2-Diacyl-sn-glycerol <=> CMP + Diacylglyceryl-2-aminoethylphosphonate (R04920, EC 2.7.8.1). Catalysed by ethanolaminephosphotransferase: 113318894, 113334139.
- O-1-Alk-1-enyl-2-acyl-sn-glycero-3-phosphoethanolamine <=> 1-Alkenyl-2-acylglycerol. O-1-Alk-1-enyl-2-acyl-sn-glycero-3-phosphoethanolamine + H2O <=> 1-Alkenyl-2-acylglycerol + Ethanolamine phosphate (R07381, EC 3.1.4.3). Catalysed by phospholipase C: 113271653, 113273332, 113276650, 113281457, 113309919, 113340993, 113341038, 113355805, 113355808.
- O-1-Alk-1-enyl-2-acyl-sn-glycero-3-phosphoethanolamine <=> 1-Alkenyl-2-acylglycerol. O-1-Alk-1-enyl-2-acyl-sn-glycero-3-phosphoethanolamine + CMP <=> 1-Alkenyl-2-acylglycerol + CDP-ethanolamine (R07384, EC 2.7.8.1). Catalysed by ethanolaminephosphotransferase: 113318894, 113334139.
- O-1-Alk-1-enyl-2-acyl-sn-glycero-3-phosphoethanolamine <=> 2-Acyl-1-(1-alkenyl)-sn-glycero-3-phosphate. O-1-Alk-1-enyl-2-acyl-sn-glycero-3-phosphoethanolamine + H2O <=> 2-Acyl-1-(1-alkenyl)-sn-glycero-3-phosphate + Ethanolamine (R07385, EC 3.1.4.4). Catalysed by phospholipase D1/2: 113274793, 113274794, 113289031, 113291563, 113295213, 113304319, 113304588, 113306711, 113317845, 113319124, 113319388, 113341011, 113345437, 113347839, 113350555, 113355188, 113355267, 113355809; phospholipase D3/4: 113282681, 113355943.
- Phosphatidylinositol-3,4,5-trisphosphate <=> 1-Phosphatidyl-D-myo-inositol 4,5-bisphosphate. Phosphatidylinositol-3,4,5-trisphosphate + H2O <=> 1-Phosphatidyl-D-myo-inositol 4,5-bisphosphate + Orthophosphate (R04513, EC 3.1.3.67). Catalysed by phosphatidylinositol-3,4,5-trisphosphate 3-phosphatase and dual-specificity protein phosphatase PTEN: 113275864, 113281750, 113289146, 113292886, 113346701, 113356894.
- D-Galactosyl-N-acetyl-D-galactosaminyl-(N-acetylneuraminyl)-D-galactosyl-D-glucosylceramide <=> N-Acetyl-D-galactosaminyl-(N-acetylneuraminyl)-D-galactosyl-D-glucosylceramide. D-Galactosyl-N-acetyl-D-galactosaminyl-(N-acetylneuraminyl)-D-galactosyl-D-glucosylceramide + H2O <=> N-Acetyl-D-galactosaminyl-(N-acetylneuraminyl)-D-galactosyl-D-glucosylceramide + D-Galactose (R04633, EC 3.2.1.23). Catalysed by beta-galactosidase: 113347821, 113350570.
- N-Acetyl-D-galactosaminyl-(N-acetylneuraminyl)-D-galactosyl-D-glucosylceramide <=> GM3. N-Acetyl-D-galactosaminyl-(N-acetylneuraminyl)-D-galactosyl-D-glucosylceramide + H2O <=> GM3 + N-Acetyl-D-galactosamine (R04586, EC 3.2.1.52). Catalysed by hexosaminidase: 113311034, 113318879, 113322927, 113330053, 113330220, 113340935.
- 5-Hydroxyindoleacetaldehyde <=> 5-Hydroxyindoleacetate. 5-Hydroxyindoleacetaldehyde + NAD+ + H2O <=> 5-Hydroxyindoleacetate + H+ + NADH (R04903, EC 1.2.1.3). Catalysed by aldehyde dehydrogenase (NAD+): 113276422, 113282497, 113289286, 113297914, 113313787, 113314097, 113315326, 113320634, 113328381, 113333532, 113334861, 113335531, 113340968, 113346343, 113355794, 113356410, 113358122; aldehyde dehydrogenase family 7 member A1: 113328159, 113337233.
- 5-Hydroxykynurenamine <=> 5-Hydroxykynurenine. 5-Hydroxykynurenamine + CO2 <=> 5-Hydroxykynurenine (R04909, EC 4.1.1.28). Catalysed by aromatic-L-amino-acid/L-tryptophan decarboxylase: 113275368, 113282258, 113282799, 113285898, 113286311, 113286782, 113286784, 113286785, 113289816, 113300024, 113300033, 113300401, 113300565, 113315171, 113317135, 113317142, 113328604, 113328798, 113335689, 113336160, 113336161, 113336168, 113336188, 113336203, 113342821, 113347922, 113348283, 113349080, 113349082, 113349848, 113355340, 113355837.
- L-Selenocysteine <=> L-Selenocystathionine. O-Phosphorylhomoserine + L-Selenocysteine <=> L-Selenocystathionine + Orthophosphate (R04944, EC 2.5.1.48). Catalysed by cystathionine gamma-synthase: 113300382, 113318095.
- L-Selenocystathionine <=> Selenohomocysteine. L-Selenocystathionine + H2O <=> Selenohomocysteine + Ammonia + Pyruvate (R04941, EC 4.4.1.13). Catalysed by cysteine-S-conjugate beta-lyase: 113283402, 113293997, 113295043, 113319516, 113356566.
- Selenohomocysteine <=> L-Selenomethionine. Selenohomocysteine + 5-Methyltetrahydropteroyltri-L-glutamate <=> L-Selenomethionine + Tetrahydropteroyltri-L-glutamate (R09365, EC 2.1.1.14). Catalysed by 5-methyltetrahydropteroyltriglutamate--homocysteine methyltransferase: 113276008, 113308795, 113313595, 113320268, 113320503.
- L-Selenomethionine <=> Methaneselenol. L-Selenomethionine + H2O <=> Methaneselenol + Ammonia + 2-Oxobutanoate (R04770, EC 4.4.1.11). Catalysed by methionine-gamma-lyase: 113302624, 113303940, 113338109.
- L-Selenomethionine <=> Se-Methylselenomethionine. S-Adenosyl-L-methionine + L-Selenomethionine <=> S-Adenosyl-L-homocysteine + Se-Methylselenomethionine (R04772, EC 2.1.1.12). Catalysed by methionine S-methyltransferase: 113347274.
- L-Selenomethionine <=> Selenomethionyl-tRNA(Met). ATP + L-Selenomethionine + tRNA(Met) <=> AMP + Diphosphate + Selenomethionyl-tRNA(Met) (R04773, EC 6.1.1.10). Catalysed by methionyl-tRNA synthetase: 113290262, 113309443, 113310463, 113314034, 113321325, 113321413.
- L-Selenocysteine <=> L-Selenocystathionine. O-Succinyl-L-homoserine + L-Selenocysteine <=> L-Selenocystathionine + Succinate (R04946, EC 2.5.1.48). Catalysed by cystathionine gamma-synthase: 113300382, 113318095.
- GA1 <=> GA2. GA1 + H2O <=> GA2 + D-Galactose (R05112, EC 3.2.1.23). Catalysed by beta-galactosidase: 113347821, 113350570.
- GA2 <=> Lactosylceramide. GA2 + H2O <=> Lactosylceramide + N-Acetyl-D-galactosamine (R03492, EC 3.2.1.52). Catalysed by hexosaminidase: 113311034, 113318879, 113322927, 113330053, 113330220, 113340935.
- Codeine <=> Codeinone. Codeine + NADP+ <=> Codeinone + NADPH + H+ (R05124, EC 1.1.1.247). Catalysed by codeinone reductase: 113293958, 113294469, 113328200, 113328201.
- Codeinone <=> Neopinone (R05125, EC 5.3.3.24). Catalysed by neopinone isomerase: 113320582, 113323967, 113325420.
- Guanosine 3'-phosphate <=> Guanosine. Guanosine 3'-phosphate + H2O <=> Guanosine + Orthophosphate (R02148, EC 3.1.3.6). Catalysed by 5'/3'-nucleotidase: 113295615, 113318309, 113333299.
- trans-3-Chloroacrylic acid <=> trans-3-Chloroallyl aldehyde. trans-3-Chloroallyl aldehyde + H2O <=> trans-3-Chloroacrylic acid + 2 H+ (R05237, EC 1.2.1.3). Catalysed by aldehyde dehydrogenase (NAD+): 113276422, 113282497, 113289286, 113297914, 113313787, 113314097, 113315326, 113320634, 113328381, 113333532, 113334861, 113335531, 113340968, 113346343, 113355794, 113356410, 113358122.
- trans-3-Chloroallyl aldehyde <=> trans-3-Chloro-2-propene-1-ol. trans-3-Chloro-2-propene-1-ol + NAD+ <=> trans-3-Chloroallyl aldehyde + NADH + H+ (R05233, EC 1.1.1.1). Catalysed by alcohol dehydrogenase: 113299633, 113303476, 113335157; S-(hydroxymethyl)glutathione dehydrogenase / alcohol dehydrogenase: 113278682, 113285357, 113286744, 113286745, 113286746, 113290229, 113311956, 113311965, 113318175, 113349863.
- cis-3-Chloroacrylic acid <=> cis-3-Chloroallyl aldehyde. cis-3-Chloroallyl aldehyde + H2O <=> cis-3-Chloroacrylic acid + 2 H+ (R05238, EC 1.2.1.3). Catalysed by aldehyde dehydrogenase (NAD+): 113276422, 113282497, 113289286, 113297914, 113313787, 113314097, 113315326, 113320634, 113328381, 113333532, 113334861, 113335531, 113340968, 113346343, 113355794, 113356410, 113358122.
- cis-3-Chloroallyl aldehyde <=> cis-3-Chloro-2-propene-1-ol. cis-3-Chloro-2-propene-1-ol + NAD+ <=> cis-3-Chloroallyl aldehyde + NADH + H+ (R05234, EC 1.1.1.1). Catalysed by alcohol dehydrogenase: 113299633, 113303476, 113335157; S-(hydroxymethyl)glutathione dehydrogenase / alcohol dehydrogenase: 113278682, 113285357, 113286744, 113286745, 113286746, 113290229, 113311956, 113311965, 113318175, 113349863.
- Chloroacetic acid <=> Chloroacetaldehyde. Chloroacetaldehyde + NAD+ + H2O <=> Chloroacetic acid + NADH + H+ (R05286, EC 1.2.1.3). Catalysed by aldehyde dehydrogenase (NAD+): 113276422, 113282497, 113289286, 113297914, 113313787, 113314097, 113315326, 113320634, 113328381, 113333532, 113334861, 113335531, 113340968, 113346343, 113355794, 113356410, 113358122.
- cis-2-Chloro-4-carboxymethylenebut-2-en-1,4-olide <=> 2-Chloromaleylacetate. cis-2-Chloro-4-carboxymethylenebut-2-en-1,4-olide + H2O <=> 2-Chloromaleylacetate (R05511, EC 3.1.1.45). Catalysed by carboxymethylenebutenolidase: 113283381.
- 1-Phosphatidyl-1D-myo-inositol 3,5-bisphosphate <=> 1-Phosphatidyl-1D-myo-inositol 3-phosphate. ATP + 1-Phosphatidyl-1D-myo-inositol 3-phosphate <=> ADP + 1-Phosphatidyl-1D-myo-inositol 3,5-bisphosphate (R05802, EC 2.7.1.150). Catalysed by 1-phosphatidylinositol-3-phosphate 5-kinase: 113275463, 113282149, 113283233, 113326726, 113328186, 113337175, 113339751, 113339961, 113356312.
- L-Allothreonine <=> Glycine. L-Allothreonine <=> Glycine + Acetaldehyde (R06171, EC 4.1.2.48). Catalysed by threonine aldolase: 113318260, 113349918.
- Kaempferol <=> Quercetin. Kaempferol + [Reduced NADPH---hemoprotein reductase] + Oxygen <=> Quercetin + [Oxidized NADPH---hemoprotein reductase] + H2O (R06538, EC 1.14.14.82). Catalysed by flavonoid 3'-monooxygenase: 113275817, 113314103, 113323649.
- (-)-Epicatechin <=> Cyanidin. (-)-Epicatechin + 2 NADP+ <=> Cyanidin + 2 NADPH + H+ (R06542, EC 1.3.1.77). Catalysed by anthocyanidin reductase: 113318553, 113348609.
- Cyanidin <=> Leucocyanidin. Cyanidin + Succinate + CO2 + 2 H2O <=> Leucocyanidin + 2-Oxoglutarate + Oxygen + H+ (R05036, EC 1.14.20.4). Catalysed by anthocyanidin synthase: 113275014, 113304591.
- Leucocyanidin <=> Taxifolin. Leucocyanidin + NADP+ <=> Taxifolin + NADPH + H+ (R03636, EC 1.1.1.219). Catalysed by bifunctional dihydroflavonol 4-reductase/flavanone 4-reductase: 113333459, 113345760.
- Leucocyanidin <=> Taxifolin. Leucocyanidin + 2-Oxoglutarate + Oxygen <=> Taxifolin + Succinate + CO2 + H2O (R05723, EC 1.14.20.4). Catalysed by anthocyanidin synthase: 113275014, 113304591.
- 1-(1-Alkenyl)-sn-glycero-3-phosphoethanolamine <=> O-1-Alk-1-enyl-2-acyl-sn-glycero-3-phosphoethanolamine. O-1-Alk-1-enyl-2-acyl-sn-glycero-3-phosphoethanolamine + H2O <=> 1-(1-Alkenyl)-sn-glycero-3-phosphoethanolamine + Carboxylate (R07379, EC 3.1.1.4). Catalysed by secretory phospholipase A2: 113327512, 113335314; TAG lipase / steryl ester hydrolase / phospholipase A2 / LPA acyltransferase: 113282928, 113296699.
- Teasterone <=> Cathasterone. Cathasterone + Oxygen + Reduced acceptor <=> Teasterone + H2O + Acceptor (R07431, EC 1.14.-.-). Catalysed by 3-epi-6-deoxocathasterone 23-monooxygenase: 113288714, 113288788; 3-epi-6-deoxocathasterone 23-monooxygenase: 113347873, 113349511.
- Cathasterone <=> 6-Oxocampestanol. 6-Oxocampestanol + Oxygen + NADPH <=> Cathasterone + NADP+ + H2O (R07430, EC 1.14.13.-). Catalysed by steroid 22S-hydroxylase: 113289235, 113293814.
- Campestanol <=> 6-Deoxocathasterone. Campestanol + Oxygen + [Reduced NADPH---hemoprotein reductase] <=> 6-Deoxocathasterone + [Oxidized NADPH---hemoprotein reductase] + H2O (R07454, EC 1.14.14.178). Catalysed by steroid 22S-hydroxylase: 113289235, 113293814; steroid 22S-hydroxylase: 113273094, 113285824, 113301538.
- Typhasterol <=> Castasterone. Typhasterol + NADPH + H+ + Oxygen <=> Castasterone + NADP+ + H2O (R07470, EC 1.14.-.-). Catalysed by typhasterol/6-deoxotyphasterol 2alpha-hydroxylase: 113326545, 113340293.
- 4-Fluoromuconolactone <=> 2-Maleylacetate. 4-Fluoromuconolactone + H2O <=> 2-Maleylacetate + Hydrofluoric acid (R08121, EC 3.1.1.45). Catalysed by carboxymethylenebutenolidase: 113283381.
- 9-cis-Retinol <=> 9-cis-Retinal. 9-cis-Retinol + NADP+ <=> 9-cis-Retinal + NADPH + H+ (R08383, EC 1.1.1.-). Catalysed by dehydrogenase/reductase SDR family member 4: 113336237; retinol dehydrogenase 12: 113313178.
- N-Acetyl-D-galactosamine <=> N-Acetyl-alpha-D-galactosamine 1-phosphate. N-Acetyl-D-galactosamine + ATP <=> N-Acetyl-alpha-D-galactosamine 1-phosphate + ADP (R08967, EC 2.7.1.157). Catalysed by N-acetylgalactosamine kinase: 113326912, 113328397, 113333343, 113342593, 113342616, 113346944.
- 7(1)-Hydroxychlorophyll a <=> Chlorophyll b. 7(1)-Hydroxychlorophyll a + NAD+ <=> Chlorophyll b + NADH + H+ (R09069, EC 1.1.1.294). Catalysed by chlorophyll(ide) b reductase: 113298872, 113303841, 113308544, 113318566.
- Chlorophyll b <=> Chlorophyllide b. Chlorophyllide b + Phytyl diphosphate <=> Chlorophyll b + Diphosphate (R09067, EC 2.5.1.62). Catalysed by chlorophyll/bacteriochlorophyll a synthase: 113313327, 113313440, 113323264, 113338745.
- Chlorophyll b <=> Chlorophyllide b. Chlorophyll b + H2O <=> Chlorophyllide b + Phytol (R09068, EC 3.1.1.14). Catalysed by chlorophyllase: 113280354, 113315788, 113336762, 113350749, 113352605, 113357756.
- 7(1)-Hydroxychlorophyll a <=> Chlorophyll b. 7(1)-Hydroxychlorophyll a + NADP+ <=> Chlorophyll b + NADPH + H+ (R09070, EC 1.1.1.294). Catalysed by chlorophyll(ide) b reductase: 113298872, 113303841, 113308544, 113318566.
